One subsystem of EMBL GEMs Clostridium tyrobutyricum KCTC 5387, a genome-scale metabolic model of Clostridium tyrobutyricum KCTC 5387: 8 reactions and 7 genes.
The model file names no subsystems; reactions are grouped by the subsystem or pathway that their identifiers have in BiGG, VMH, KEGG or MetaCyc, so a group may be only a fragment of its pathway.

reaction | equation | compartment | EC | gene rule | PMID
Oxoglutarate dehydrogenase (dihydrolipoamide S-succinyltransferase) | CoA + S Succinyldihydrolipoamide -> Succinyl-CoA + Dihydrolipoamide | cytosol | 2.3.1.61 | - | -
Fumarase | Fumarate + H2O <-> L-Malate | cytosol | 4.2.1.2 | CTK_RS13830 and CTK_RS13825 | -
Malate dehydrogenase | L-Malate + NAD+ <-> H+ + NADH + Oxaloacetate | cytosol | 1.1.1.37 | CTK_RS05715 or CTK_RS13095 | -
Citrate synthase | Acetyl-CoA + H2O + Oxaloacetate -> Citrate + CoA + H+ | cytosol | 2.3.3.3 | WP_026142674.1 | -
Aconitase | Citrate <-> Isocitrate | cytosol | 4.2.1.3 | CTK_RS03215 | -
Aconitase (half-reaction B, Isocitrate hydro-lyase) | Cis-Aconitate + H2O <-> Isocitrate | cytosol | 4.2.1.3 | CTK_RS03215 | -
Aconitase (half-reaction A, Citrate hydro-lyase) | Citrate <-> Cis-Aconitate + H2O | cytosol | 4.2.1.3 | CTK_RS03215 | -
Succinate dehydrogenase | FADH2 + Fumarate -> FAD + Succinate | cytosol | 1.3.5.1 | CTK_RS06950 | -

Genes: CTK_RS03215, WP_026142674.1, CTK_RS13830, CTK_RS13825, CTK_RS05715, CTK_RS13095, CTK_RS06950

Subsystem: Citric Acid Cycle